seed_model_SEED_model (FarukEfe/McMasterU-iGEM-2025-Modelling): ubiquinol-9 biosynthesis (eukaryotic)
Organism: an organism or community that the file does not name
3 reactions.
The model file names no subsystems; reactions are grouped by the subsystem or pathway that their identifiers have in BiGG, VMH, KEGG or MetaCyc, so a group may be only a fragment of its pathway.

reaction | equation | compartment | EC | gene rule | PMID
rxn25475_m0: RXN-9278 | NADPH + O2 + H+ + Nonaprenyl-4-hydroxybenzoate -> H2O + NADP + 3,4-dihydroxy-5-all-trans-nonaprenylbenzoate | mitochondria_0 | 1.14.13.- | unknown gene | -
rxn22116_m0: 3-nonaprenyl-4,5-dihydroxybenzoate methyltransferase | S-Adenosyl-L-methionine + 3,4-dihydroxy-5-all-trans-nonaprenylbenzoate <-> S-Adenosyl-homocysteine + H+ + 3-(3,7,11,15,19,23-nonamethyltetracosa-2,6,10,14,18,22-hexaenyl) -4-hydroxy-5-methoxy-benzoic acid | mitochondria_0 | 2.1.1.114 | unknown gene | -
rxn25480_m0: RXN-9284 | H+ + 3-(3,7,11,15,19,23-nonamethyltetracosa-2,6,10,14,18,22-hexaenyl) -4-hydroxy-5-methoxy-benzoic acid -> CO2 + 2-methoxy-6-(all-trans-nonaprenyl)phenol | mitochondria_0 | 4.1.1.- | unknown gene | -